AGORA2 Aeromonas veronii B565: Fatty acid oxidation
Organism: Aeromonas veronii B565
10 reactions and 9 genes.

- Acetyl-CoA + Butanoyl-CoA <-> 3-Oxohexanoyl-CoA + Coenzyme A in the cytosol. acetyl-CoA C-acyltransferase (butanoyl-CoA) (r) (EC 2.3.1.16), encoded by g.3886.peg.1666 or (g.3886.peg.1936 or g.3886.peg.3138) or g.3886.peg.3138.
- Acetyl-CoA + Hexanoyl-CoA (n-C6:0CoA) <-> 3-Oxooctanoyl-CoA + Coenzyme A in the cytosol. acetyl-CoA C-acyltransferase (hexanoyl-CoA) (r) (EC 2.3.1.16), encoded by g.3886.peg.1666 or (g.3886.peg.1936 or g.3886.peg.3138).
- Acetyl-CoA + Octanoyl-CoA (n-C8:0CoA) <-> 3-Oxodecanoyl-CoA + Coenzyme A in the cytosol. acetyl-CoA C-acyltransferase (octanoyl-CoA) (r) (EC 2.3.1.16), encoded by g.3886.peg.1666 or (g.3886.peg.3138 or g.3886.peg.1936).
- Acetyl-CoA + Decanoyl-CoA (n-C10:0CoA) <-> 3-Oxododecanoyl-CoA + Coenzyme A in the cytosol. acetyl-CoA C-acyltransferase (decanoyl-CoA) (r) (EC 2.3.1.16), encoded by g.3886.peg.1666 or (g.3886.peg.1936 or g.3886.peg.3138).
- Acetyl-CoA + Dodecanoyl-CoA (n-C12:0CoA) <-> 3-Oxotetradecanoyl-CoA + Coenzyme A in the cytosol. acetyl-CoA C-acyltransferase (dodecanoyl-CoA) (r) (EC 2.3.1.16), encoded by g.3886.peg.1666 or (g.3886.peg.3138 or g.3886.peg.1936).
- Acetyl-CoA + Tetradecanoyl-CoA (n-C14:0CoA) <-> 3-oxopalmitoyl-CoA(4-) + Coenzyme A in the cytosol. acetyl-CoA C-acyltransferase (tetradecanoyl-CoA) (r) (EC 2.3.1.16), encoded by g.3886.peg.1666 or (g.3886.peg.1936 or g.3886.peg.3138).
- Acetyl-CoA + ATP + Bicarbonate -> ADP + proton + Malonyl-CoA + hydrogenphosphate in the cytosol. Acetyl Coenzyme A Carboxylase (EC 6.4.1.2), encoded by 998088.4.peg.2718.
- acyl carrier protein + Malonyl-CoA <-> Coenzyme A + Malonyl-[acyl-carrier protein] in the cytosol. Malonyl Coenzyme A-Acp Transacylase (EC 2.3.1.85), encoded by 998088.4.peg.2718.
- Water + Octanoyl-ACP (n-C8:0ACP) -> acyl carrier protein + proton + octanoate (n-C8:0) in the cytosol. fatty-acyl-ACP hydrolase (EC 3.1.2.21), encoded by g.3886.peg.3027.
- acyl carrier protein + Acetyl-CoA <-> Acetyl-ACP + Coenzyme A in the cytosol. Acetyl Coenzyme A Acp Transacylase (EC 2.3.1.38), encoded by g.3886.peg.1810 and (g.3886.peg.1515 or g.3886.peg.2723 or g.3886.peg.2144).